One subsystem of AGORA2 Weissella koreensis KACC 15510, a genome-scale metabolic model of Weissella koreensis KACC 15510, version 2.01: 49 reactions and 26 genes.

1. 2,3-Cyclic UMP 3-nucleotidohydrolase, EC 3.1.4.16
   2,3-cyclic UMP(1-) + H2O -> 3-UMP(2-) + H+  (cytosol)
   Genes: WKK_RS02260
   MetaNetX MNXR34

2. 2,3-Cyclic CMP 3-nucleotidohydrolase, EC 3.1.4.16
   2,3-Cyclic CMP + H2O -> 3-cmp + H+  (cytosol)
   Genes: WKK_RS02260
   MetaNetX MNXR35

3. 2,3-Cyclic AMP 3-nucleotidohydrolase, EC 3.1.4.16
   2,3-Cyclic AMP + H2O -> 3-AMP(2-) + H+  (cytosol)
   Genes: WKK_RS02260
   MetaNetX MNXR36

4. 2,3-Cyclic GMP 3-nucleotidohydrolase, EC 3.1.4.16
   2,3-Cyclic GMP + H2O -> 3-GMP + H+  (cytosol)
   Genes: WKK_RS02260
   MetaNetX MNXR37

5. Adenylate Kinase, EC 2.7.4.3
   AMP + ATP <-> 2 ADP  (cytosol)
   Genes: WKK_RS02605
   Rhea 12976; KEGG R00127; MetaNetX MNXR95450

6. ADPribose Diphosphatase, EC 3.6.1.13
   ADPribose + H2O -> AMP + 2 H+ + alpha-D-Ribose 5-phosphate  (cytosol)
   Genes: WKK_RS05775
   MetaNetX MNXR95480

7. 3, 5-Bisphosphate Nucleotidase, EC 3.1.3.7, 3.1.3.97
   H2O + adenosine 3,5-bismonophosphate(4-) -> AMP + phosphate  (cytosol)
   Rhea 10043; KEGG R00188; MetaNetX MNXR96321

8. ATPcytidine 5-Phosphotransferase, EC 2.7.1.213, 2.7.1.48
   ATP + Cytidine -> ADP + CMP + H+  (cytosol)
   Genes: udk
   Rhea 24677; KEGG R00513; MetaNetX MNXR97041

9. cytidine kinase (GTP), EC 2.7.1.213, 2.7.1.48
   Cytidine + GTP -> CMP + GDP + H+  (cytosol)
   Genes: udk
   Rhea 28165; KEGG R00517; MetaNetX MNXR97042

10. Cytidylate Kinase (CMP), EC 2.7.4.14, 2.7.4.25
   ATP + CMP <-> ADP + CDP  (cytosol)
   Genes: cmk
   Rhea 11603; KEGG R00512; MetaNetX MNXR97047

11. Nucleoside-Diphosphate Kinase (ATP:CDP), EC 2.7.4.6
   ATP + CDP <-> ADP + CTP  (cytosol)
   Genes: ndk
   Rhea 25240; KEGG R00570; MetaNetX MNXR101936

12. Ribonucleoside-Diphosphate Reductase (CDP), EC 1.17.4.1
   CDP + Reduced thioredoxin -> dCDP + H2O + Oxidized thioredoxin  (cytosol)
   Genes: nrdF and nrdE and WKK_RS01135
   KEGG R02024; MetaNetX MNXR104064

13. Cytidylate Kinase (dCMP), EC 2.7.4.13, 2.7.4.14, 2.7.4.25
   ATP + dCMP <-> ADP + dCDP  (cytosol)
   Genes: cmk
   Rhea 25097; KEGG R01665; MetaNetX MNXR97053

14. Nucleoside-Diphosphate Kinase (ATP:dCDP), EC 2.7.4.6
   ATP + dCDP <-> ADP + dCTP  (cytosol)
   Genes: ndk
   Rhea 27681; KEGG R02326; MetaNetX MNXR101939

15. Deoxyadenosine Kinase, EC 2.7.1.145, 2.7.1.74, 2.7.1.76
   ATP + 2-deoxyadenosine -> ADP + dAMP(2-) + H+  (cytosol)
   Genes: (WKK_RS06135 or WKK_RS02850) and (WKK_RS02850 or WKK_RS06135)
   Rhea 23455; KEGG R02089; MetaNetX MNXR97079

16. ATP:AMP Phosphotransferase Ec:2.7.4.11
   ATP + dAMP(2-) <-> ADP + dADP  (cytosol)
   Genes: WKK_RS02605
   MetaNetX MNXR68634

17. guanylate kinase (GMPdATP), EC 2.7.4.8
   dATP + GMP <-> dADP + GDP  (cytosol)
   Genes: gmk or WKK_RS02150
   MetaNetX MNXR69139

18. Nucleoside-Diphosphate Kinase (ATP:dADP), EC 2.7.4.6
   ATP + dADP <-> ADP + dATP  (cytosol)
   Genes: ndk
   Rhea 27677; KEGG R01137; MetaNetX MNXR101940

19. Deoxyuridine Kinase (ATP:Deoxyuridine), EC 2.7.1.145, 2.7.1.21
   ATP + Deoxyuridine -> ADP + dUMP + H+  (cytosol)
   Genes: WKK_RS02920
   Rhea 28209; KEGG R02099; MetaNetX MNXR97817

20. Thymidylate Synthase, EC 2.1.1.45
   dUMP + 5,10-Methylenetetrahydrofolate -> 7,8-Dihydrofolate + dTMP  (cytosol)
   Genes: WKK_RS03925
   KEGG R02101; MetaNetX MNXR104889

21. DTMP Kinase, EC 2.7.4.12, 2.7.4.13, 2.7.4.9
   ATP + dTMP -> ADP + dTDP  (cytosol)
   Genes: tmk
   Rhea 13520; KEGG R02094; MetaNetX MNXR97804

22. Nucleoside-Diphosphate Kinase (ATP:dTDP), EC 2.7.4.6
   ATP + dTDP <-> ADP + dTTP  (cytosol)
   Genes: ndk
   Rhea 27685; KEGG R02093; MetaNetX MNXR101937

23. Deoxyuridine Phosphorylase, EC 2.4.2.1, 2.4.2.2, 2.4.2.3, 2.4.2.4
   Deoxyuridine + phosphate <-> 2-Deoxy-D-ribose 1-phosphate + uracil  (cytosol)
   Genes: deoD or WKK_RS04280
   Rhea 22827; KEGG R02484; MetaNetX MNXR97818

24. GMP Synthase, EC 6.3.5.2
   ATP + L-glutamine + H2O + Xanthosine 5-phosphate -> AMP + L-glutamate + GMP + 2 H+ + Diphosphate  (cytosol)
   Genes: guaA
   Rhea 11683; KEGG R01231; MetaNetX MNXR100384

25. Guanylate Kinase (GMP:ATP), EC 2.7.4.8
   ATP + GMP <-> ADP + GDP  (cytosol)
   Genes: WKK_RS02150 or gmk
   Rhea 20783; KEGG R00332; MetaNetX MNXR100144

26. GMP Reductase, EC 1.7.1.7
   GMP + 2 H+ + NADPH -> IMP + NADP+ + Ammonium  (cytosol)
   Genes: WKK_RS00390
   Rhea 17188; KEGG R01134; MetaNetX MNXR100382

27. Adenylosuccinate Synthase, EC 6.3.4.4
   L-aspartate + GTP + IMP -> N6-(1,2-Dicarboxyethyl)-AMP + GDP + 2 H+ + phosphate  (cytosol)
   Genes: WKK_RS04855
   Rhea 15756; KEGG R01135; MetaNetX MNXR95495

28. Guanosine ribohydrolase, EC 3.2.2.1
   Guanosine + H2O -> Guanine + D-ribose  (cytosol)
   Genes: WKK_RS04130 or WKK_RS03040 or rihC
   MetaNetX MNXR69180

29. Inosine hydrolase, EC 3.2.2.8
   H2O + Inosine -> Hypoxanthine + D-ribose  (cytosol)
   Genes: WKK_RS03040 or rihC or WKK_RS04130
   MetaNetX MNXR69281

30. Nucleoside-Diphosphate Kinase (ATP:GDP), EC 2.7.4.6
   ATP + GDP <-> ADP + GTP  (cytosol)
   Genes: ndk
   Rhea 27689; KEGG R00330; MetaNetX MNXR96119

31. Nucleoside-Diphosphate Kinase (ATP:UDP), EC 2.7.4.6
   ATP + UDP <-> ADP + UTP  (cytosol)
   Genes: ndk
   Rhea 25101; KEGG R00156; MetaNetX MNXR101935

32. CTP Synthase (NH3), EC 6.3.4.2
   ATP + Ammonium + UTP -> ADP + CTP + 2 H+ + phosphate  (cytosol)
   Genes: WKK_RS02395
   Rhea 16600; KEGG R00571; MetaNetX MNXR96944

33. UTPcytidine 5-phosphotransferase, EC 2.7.1.48
   Cytidine + UTP -> CMP + H+ + UDP  (cytosol)
   Genes: udk
   MetaNetX MNXR73672

34. Purine-Nucleoside Phosphorylase (Adenosine), EC 2.4.2.1
   Adenosine + phosphate <-> Adenine + alpha-D-Ribose 1-phosphate  (cytosol)
   Genes: deoD
   Rhea 27645; KEGG R01561; MetaNetX MNXR103343

35. Purine-Nucleoside Phosphorylase (Xanthosine), EC 2.4.2.-, 2.4.2.1
   phosphate + xanthosine <-> alpha-D-Ribose 1-phosphate + Xanthine  (cytosol)
   Genes: deoD
   Rhea 27641; KEGG R02297; MetaNetX MNXR103349

36. Ribonucleoside-Diphosphate Reductase (ADP), EC 1.17.4.1
   ADP + Reduced thioredoxin -> dADP + H2O + Oxidized thioredoxin  (cytosol)
   Genes: nrdF and WKK_RS01135 and nrdE
   KEGG R02017; MetaNetX MNXR104060

37. Ribonucleoside-Diphosphate Reductase (GDP), EC 1.17.4.1
   GDP + Reduced thioredoxin -> dGDP + H2O + Oxidized thioredoxin  (cytosol)
   Genes: WKK_RS01135 and nrdE and nrdF
   KEGG R02019; MetaNetX MNXR104062

38. Deoxyguanylate Kinase (dGMP:ATP), EC 2.7.4.12, 2.7.4.13, 2.7.4.8
   ATP + dGMP <-> ADP + dGDP  (cytosol)
   Genes: gmk or WKK_RS02150
   Rhea 12700; KEGG R02090; MetaNetX MNXR97320

39. Nucleoside-Diphosphate Kinase (ATP:dGDP), EC 2.7.4.6
   ATP + dGDP <-> ADP + dGTP  (cytosol)
   Genes: ndk
   Rhea 27693; KEGG R01857; MetaNetX MNXR96118

40. Nucleoside triphosphate tripolyhydrolase, EC 3.1.5.1
   dGTP + H2O -> Deoxyguanosine + triphosphate(5-)  (cytosol)
   Genes: WKK_RS02465
   MetaNetX MNXR69563

41. ATP:Deoxyguanosine 5-Phosphotransferase, EC 2.7.1.113
   ATP + Deoxyguanosine -> ADP + dGMP + H+  (cytosol)
   Genes: (WKK_RS06135 or WKK_RS02850) and (WKK_RS06135 or WKK_RS02850)
   MetaNetX MNXR1527

42. adenylate kinase (Inorganic triphosphate), EC 2.7.4.3
   AMP + triphosphate(5-) <-> ADP + Diphosphate  (cytosol)
   Genes: WKK_RS02605
   MetaNetX MNXR480

43. Ribonucleoside-Diphosphate Reductase (UDP), EC 1.17.4.1
   Reduced thioredoxin + UDP -> dUDP + H2O + Oxidized thioredoxin  (cytosol)
   Genes: nrdF and WKK_RS01135 and nrdE
   KEGG R02018; MetaNetX MNXR104066

44. Nucleoside-Diphosphate Kinase (ATP:dUDP), EC 2.7.4.6
   ATP + dUDP <-> ADP + dUTP  (cytosol)
   Genes: ndk
   Rhea 28585; KEGG R02331; MetaNetX MNXR101938

45. Thymidine Kinase (ATP:Thymidine), EC 2.7.1.145, 2.7.1.21
   ATP + Thymidine -> ADP + dTMP + H+  (cytosol)
   Genes: WKK_RS02920
   KEGG R01567; MetaNetX MNXR104885

46. uridylate kinase (UMP), EC 2.7.4.22
   ATP + UMP -> ADP + UDP  (cytosol)

47. Xanthosine hydrolase, EC 3.2.2.8
   H2O + xanthosine -> D-ribose + Xanthine  (cytosol)
   Genes: WKK_RS04130 or WKK_RS03040 or rihC
   MetaNetX MNXR70077

48. ITPcytidine 5-phosphotransferase, EC 2.7.4.14
   Cytidine + ITP(3-) -> CMP + H+ + IDP(3-)  (cytosol)
   Genes: cmk
   MetaNetX MNXR73711

49. Nucleoside-Diphosphate Kinase (ATP:IDP), EC 2.7.4.6
   ATP + IDP(3-) <-> ADP + ITP(3-)  (cytosol)
   Genes: ndk
   Rhea 30350; KEGG R00722; MetaNetX MNXR101941

Genes: WKK_RS02260, WKK_RS02605, WKK_RS05775, WKK_RS04855, WKK_RS02395, udk, cmk, WKK_RS06135, WKK_RS02850, gmk, WKK_RS02150, tmk, WKK_RS02920, deoD, WKK_RS04280, WKK_RS00390, guaA, WKK_RS04130, WKK_RS03040, rihC, ndk, WKK_RS02465, nrdF, WKK_RS01135, nrdE, WKK_RS03925

Subsystem: Nucleotide interconversion